Histidine metabolism in Homo sapiens
Subsystem of Generic genome-scale metabolic model of Homo sapiens (QuantitativeBiology/ai-hackathon-humangem), a genome-scale metabolic model of Homo sapiens. It holds 20 reactions and 43 genes.

- acetylcarnosine + CoA + H+ <-> acetyl-CoA + carnosine in the cytosol. N-alpha-acetyltransferase 10, NatA catalytic subunit (acetylcarnosine) (EC 2.3.1.255), encoded by NAA10. PMID 9916263, 11390029, 1127438. MetaNetX MNXR103608.
- acetyl-CoA + S-[2-carboxy-1-(1H-imidazol-4-yl)ethyl]-L-cysteine -> CoA + H+ + N-acetyl-S-[2-carboxy-1-(1H-imidazol-4-yl)ethyl]-L-cysteine in the cytosol. very-long-chain 3-oxoacyl-CoA synthase (acetyl-CoA) (EC 2.3.1.199), encoded by ELOVL1 or ELOVL3 or ELOVL7 or ELOVL2. PMID 8898873, 11669511. MetaNetX MNXR103988.
- H2O + N-acetyl-S-[2-carboxy-1-(1H-imidazol-4-yl)ethyl]-L-cysteine <-> acetate + S-[2-carboxy-1-(1H-imidazol-4-yl)ethyl]-L-cysteine in the cytosol. N-acetyl-S-[2-carboxy-1-(1H-imidazol-4-yl)ethyl]-L-cysteine hydrolysis (EC 3.5.1.-), encoded by SIRT2 or SIRT6 or SIRT1 or SIRT5 or OARD1 or ACY3 or MACROD1 or NAAA or SIRT3 or NTAN1 or MACROD2 or SIRT7. PMID 11669511, 8898873. MetaNetX MNXR162516.
- 2 H2O + S-[2-carboxy-1-(1H-imidazol-4-yl)ethyl]glutathione <-> glutamate + glycine + S-[2-carboxy-1-(1H-imidazol-4-yl)ethyl]-L-cysteine in the cytosol. S-[2-carboxy-1-(1H-imidazol-4-yl)ethyl]glutathione hydrolysis (EC 3.5.1.-), encoded by SIRT6 or SIRT1 or SIRT5 or OARD1 or ACY3 or MACROD1 or SIRT3 or NTAQ1 or NTAN1 or SIRT7. MetaNetX MNXR205559.
- 5-formiminotetrahydrofolate + glutamate <-> H+ + N-formimino-L-glutamate + THF in the cytosol. 5-Formiminotetrahydrofolate:L-glutamate N-formiminotransferase (EC 2.1.2.5), encoded by FTCD. PMID 10773664, 13672973, 14697341, 15272307, 7050870, 9677387. Rhea 15097; KEGG R02287; MetaNetX MNXR192589.
- H2O + S-[2-carboxy-1-(1H-imidazol-4-yl)ethyl]-L-cysteine -> NH4+ + S-[2-carboxy-1-(1H-imidazol-4-yl)ethyl]-3-thiolactate in the cytosol. S-[2-carboxy-1-(1H-imidazol-4-yl)ethyl]-L-cysteine hydrolysis (EC 3.5.1.-), encoded by SIRT2 or SIRT6 or SIRT1 or SIRT5 or OARD1 or ACY3 or NTAQ1 or NTAN1 or SIRT7. PMID 11669511. MetaNetX MNXR103990.
- H2O + imidazole-4-acetaldehyde + NAD+ -> 2 H+ + imidazole-4-acetate + NADH in the mitochondria. Imidazole acetaldehyde:NAD+ oxidoreductase (EC 1.2.1.4, 1.2.1.5), encoded by ALDH2 or ALDH1B1 or ALDH7A1. Rhea 31060, 31059; KEGG R04065; MetaNetX MNXR152949.
- H+ + histidine -> CO2 + histamine in the cytosol. L-histidine carboxy-lyase (histamine-forming) (EC 4.1.1.22, 4.1.1.28), encoded by HDC. PMID 11513473, 6778871. Rhea 20840; KEGG R01167; MetaNetX MNXR100581.
- histamine + SAM -> H+ + N-methylhistamine + SAH in the cytosol. S-Adenosyl-L-methionine:histamine N-tele-methyltransferase (EC 2.1.1.8), encoded by HNMT. Rhea 19302, 19301; KEGG R02155; MetaNetX MNXR198517.
- H2O + N-methylhistamine + O2 -> H+ + H2O2 + methylimidazole-acetaldehyde + NH3 in the cytosol. N-methylhistamine:oxygen oxidoreductase (deaminating) (EC 1.4.3.4), encoded by AOC1 or MAOB or AOC3 or AOC2 or MAOA. Rhea 78367; KEGG R04674; MetaNetX MNXR101554.
- H2O + methylimidazole-acetaldehyde + NAD+ -> 2 H+ + methylimidazoleacetic acid + NADH in the cytosol. 3-Methylimidazole acetaldehyde:NAD+ oxidoreductase (EC 1.2.1.5), encoded by ALDH3B1 or ALDH3A1 or ALDH3B2 or ALDH1A3. KEGG R04996; MetaNetX MNXR101326.
- H2O + histamine + O2 -> H+ + H2O2 + imidazole-4-acetaldehyde + NH3 in the cytosol. amine oxidase copper containing (histamine) (EC 1.4.3.21, 1.4.3.22), encoded by AOC1 or AOC3 or AOC2. Rhea 25625; KEGG R02150; MetaNetX MNXR95850.
- H2O + imidazole-4-acetaldehyde + NAD+ -> 2 H+ + imidazole-4-acetate + NADH in the cytosol. Imidazole acetaldehyde:NAD+ oxidoreductase (EC 1.2.1.3), encoded by ALDH3A2 or ALDH2 or ALDH1B1 or ALDH9A1 or ALDH7A1. Rhea 31060, 31059; KEGG R04065; MetaNetX MNXR152949.
- histidine -> H+ + NH3 + urocanate in the cytosol. L-histidine ammonia-lyase (urocanate-forming) (EC 4.3.1.3), encoded by HAL. PMID 9432011. Rhea 21233, 21232; KEGG R01168; MetaNetX MNXR191120.
- H2O + urocanate -> 4-imidazolone-5-propanoate in the cytosol. 4,5-Dihydro-4-oxo-5-imidazolepropanoate hydro-lyase (EC 4.2.1.49), encoded by UROC1. PMID 14702039. Rhea 13101; KEGG R02914; MetaNetX MNXR198704.
- 4-imidazolone-5-propanoate + H2O -> H+ + N-formimino-L-glutamate in the cytosol. 4-imidazolone-5-propanoate amidohydrolase (EC 3.5.2.7), encoded by AMDHD1. PMID 13739526, 13914653. Rhea 23660; KEGG R02288; MetaNetX MNXR197713.
- GSH + urocanate <-> S-[2-carboxy-1-(1H-imidazol-4-yl)ethyl]glutathione in the cytosol. GSH to S-[2-carboxy-1-(1H-imidazol-4-yl)ethyl]glutathione conversion (EC 2.5.1.-), encoded by ARID4B or UBIAD1. PMID 11669511. MetaNetX MNXR206765.
- 4-aminobutyrate + ATP + histidine -> AMP + H+ + homocarnosine + PPi in the cytosol. Formation of homocarnosine (EC 6.3.2.11), encoded by CARNS1. PMID 448355, 487087. Rhea 59568; KEGG R01991; MetaNetX MNXR105344.
- H2O + homocarnosine -> 4-aminobutyrate + histidine in the cytosol. Hydrolysis of homocarnosine (EC 3.4.13.18, 3.4.13.20), encoded by CNDP2 or CNDP1. PMID 2334521, 4026801. Rhea 59572; KEGG R01992; MetaNetX MNXR95133.
- histidine + SAM <-> H+ + SAH + 3-Methylhistidine in the cytosol. Formation of Methyl-Histidine (EC 2.1.1.-), no gene assigned. PMID 21962087. KEGG R01159; MetaNetX MNXR190082.